ecoli_k12 (kshitijtandon/fisabio-gapseq-workshop): cis-genanyl-CoA degradation
Organism: an organism or community that the file does not name
4 reactions and 2 genes.

- 3-Hydroxy-3-(4-methylpent-3-en-1-yl)glutaryl-CoA <=> Acetate + 7-Methyl-3-oxo-6-octenoyl-CoA in the cytosol. 3-hydroxy-3-(4-methylpent-3-en-1-yl)glutaryl-CoA acetate-lyase (7-methyl-3-oxooct-6-enoyl-CoA-forming) (EC 4.1.3.4), no gene assigned.
- ATP + CoA + Acetate => PPi + H+ + AMP + Acetyl-CoA in the cytosol. Acetate:CoA ligase (AMP-forming) (EC 6.2.1.1), encoded by NP_414869.1 or NP_418493.1.
- ATP + Acetate => PPi + Acetyl adenylate in the cytosol. ATP:acetate adenylyltransferase (EC 6.2.1.1), encoded by NP_414869.1 or NP_418493.1.
- CoA + Acetyl adenylate => H+ + AMP + Acetyl-CoA in the cytosol. acetyl adenylate:CoA acetyltransferase (EC 6.2.1.1), encoded by NP_414869.1 or NP_418493.1.

Genes: NP_414869.1, NP_418493.1